phosphatidylcholine biosynthesis V in an organism or community that the file does not name
Subsystem of bin_141 (David-Lee86/min-com-choc), a genome-scale metabolic model of an organism or community that the file does not name. It holds 3 reactions and 1 gene.

1. LMTase (2.1.1.17-RXN)
   S-adenosyl-L-methionine + a phosphatidylethanolamine => a phosphatidyl-N-methylethanolamine + S-adenosyl-L-homocysteine + H+  (cytosol)
   Genes: bin_141_contig3_91077_91766_-

2. PLMT (2.1.1.71-RXN)
   S-adenosyl-L-methionine + a phosphatidyl-N-methylethanolamine => a phosphatidyl-N-dimethylethanolamine + H+ + S-adenosyl-L-homocysteine  (cytosol)
   Genes: bin_141_contig3_91077_91766_-

3. phosphatidyl-N-dimethylethanolamine N-methyltransferase (RXN4FS-2)
   S-adenosyl-L-methionine + a phosphatidyl-N-dimethylethanolamine => a phosphatidylcholine + S-adenosyl-L-homocysteine + H+  (cytosol)
   Genes: bin_141_contig3_91077_91766_-